Alanine, aspartate and glutamate metabolism in an organism or community that the file does not name
Subsystem of model_spneumoniaeR6 (BioSystemsUM/BioISO), a genome-scale metabolic model of an organism or community that the file does not name. It holds 15 reactions and 16 genes.

1. 2-Oxoglutarate+NH3+NADPH+H+=>L-Glutamate+NADP++H2O, EC 1.4.1.13, 1.4.1.3, 1.4.1.4
   2-Oxoglutarate + H+ + NH3 + NADPH -> H2O + NADP+ + L-Glutamate  (cytoplasmic)
   Genes: gdhA
   KEGG R00248

2. L-Alanine+2-Oxoglutarate<=>Pyruvate+L-Glutamate, EC 2.6.1.2
   2-Oxoglutarate + L-Alanine <-> Pyruvate + L-Glutamate  (cytoplasmic)
   Genes: aspC
   KEGG R00258

3. Oxaloacetate+L-Glutamate=>L-Aspartate+2-Oxoglutarate, EC 2.6.1.1
   Oxaloacetate + L-Glutamate -> 2-Oxoglutarate + L-Aspartate  (cytoplasmic)
   Genes: spr1404 or aspC or aspB
   KEGG R00355

4. ATP+L-Citrulline+L-Aspartate=>AMP+Diphosphate+N-(L-Arginino)succinate, EC 6.3.4.5
   L-Citrulline + L-Aspartate + ATP -> AMP + N-(L-Arginino)succinate + Diphosphate  (cytoplasmic)
   Genes: argG
   KEGG R01954

5. N-(L-Arginino)succinate=>Fumarate+L-Arginine, EC 4.3.2.1
   N-(L-Arginino)succinate -> L-Arginine + Fumarate  (cytoplasmic)
   Genes: argH
   KEGG R01086

6. GTP+IMP+L-Aspartate=>GDP+Orthophosphate+N6-(1,2-Dicarboxyethyl)-AMP, EC 6.3.4.4
   L-Aspartate + GTP + IMP -> N6-(1,2-Dicarboxyethyl)-AMP + Orthophosphate + GDP  (cytoplasmic)
   Genes: purA
   KEGG R01135

7. N6-(1,2-Dicarboxyethyl)-AMP=>Fumarate+AMP, EC 4.3.2.2
   N6-(1,2-Dicarboxyethyl)-AMP -> AMP + Fumarate  (cytoplasmic)
   Genes: purB
   KEGG R01083

8. Carbamoylphosphate+L-Aspartate=>Orthophosphate+N-Carbamoyl-L-aspartate, EC 2.1.3.2
   L-Aspartate + Carbamoyl phosphate -> N-Carbamoyl-L-aspartate + Orthophosphate  (cytoplasmic)
   Genes: carB
   KEGG R01397

9. ATP+L-Aspartate+NH3=>AMP+Diphosphate+L-Asparagine, EC 6.3.1.1, 6.3.5.4
   L-Aspartate + NH3 + ATP -> AMP + L-Asparagine + Diphosphate  (cytoplasmic)
   Genes: asnA
   KEGG R00483

10. L-Asparagine+H2O=>L-Aspartate+NH3, EC 3.5.1.1, 3.5.1.38, 3.5.5.4
   H2O + L-Asparagine -> L-Aspartate + NH3  (cytoplasmic)
   Genes: ansB
   KEGG R00485

11. ATP+L-Glutamate+NH3=>ADP+Orthophosphate+L-Glutamine, EC 6.3.1.2
   NH3 + ATP + L-Glutamate -> L-Glutamine + Orthophosphate + ADP  (cytoplasmic)
   Genes: glnA
   KEGG R00253

12. L-Glutamine+5-Phospho-alpha-D-ribose1-diphosphate+H2O=>5-Phosphoribosylamine+Diphosphate+L-Glutamate, EC 2.4.2.14
   H2O + 5-Phospho-alpha-D-ribose 1-diphosphate + L-Glutamine -> 5-Phosphoribosylamine + L-Glutamate + Diphosphate  (cytoplasmic)
   Genes: purF
   KEGG R01072

13. L-Glutamate+NH3=>L-Glutamine+H2O, EC 1.4.1.13, 1.4.7.1, 3.5.1.2, 3.5.1.38, 6.3.5.4, 6.3.5.5
   NH3 + L-Glutamate -> H2O + L-Glutamine  (cytoplasmic)
   Genes: spr0789 or carA or carB
   KEGG R00256

14. L-Glutamine+beta-D-Fructose6-phosphate=>L-Glutamate+D-Glucosamine6-phosphate, EC 2.6.1.16
   beta-D-Fructose 6-phosphate + L-Glutamine -> D-Glucosamine 6-phosphate + L-Glutamate  (cytoplasmic)
   Genes: glmS
   KEGG R00768

15. 2ATP+L-Glutamine+HCO3-+H2O+H+=>2ADP+Orthophosphate+L-Glutamate+Carbamoylphosphate, EC 6.3.5.5
   H2O + H+ + 2 ATP + L-Glutamine + HCO3- -> Orthophosphate + 2 ADP + Carbamoyl phosphate + L-Glutamate  (cytoplasmic)
   Genes: (carB and carA) or carB
   KEGG R00575

Genes: gdhA, ansB, argG, purA, carB, purF, aspC, spr1404, aspB, purB, argH, glnA, glmS, carA, spr0789, asnA